# Other glycan degradation - Rhizobium sp. K102
KEGG pathway rhik00511
Organism: Rhizobium sp. K102 (Prokaryotes > Bacteria > Alphaproteobacteria > Rhizobium)
Projected from a reference pathway through KEGG orthologs, so not all of it need apply to this organism.
Only part of this genome's gene assignments is listed here.
Class: Metabolism > Glycan biosynthesis and metabolism

## Genes
MHI61_11235: glycoside hydrolase family 2 protein [K01192; EC 3.2.1.25]
MHI61_30925: alpha-L-fucosidase [K01206; EC 3.2.1.51]
